Biotin metabolism in Helicobacter pylori Hp M4
Subsystem of AGORA2 Helicobacter pylori Hp M4, a genome-scale metabolic model of Helicobacter pylori Hp M4, version 2.01. It holds 8 reactions and 8 genes.
Reactions are grouped by the subsystem they have in other AGORA2 strains.

- L-alanine + H+ + Pimeloyl-CoA ⇌ 8-Amino-7-oxononanoate + CO2 + CoA in the cytoplasm. 8-amino-7-oxononanoate synthase (EC 2.3.1.47), no gene assigned.
- 8-Amino-7-oxononanoate + S-Adenosyl-L-methionine ⇌ S-Adenosyl-4-methylthio-2-oxobutanoate + 7,8-Diaminononanoate in the cytoplasm. adenosylmethionine-8-amino-7-oxononanoate transaminase (EC 2.6.1.62), encoded by 992120.3.1264.peg.
- ATP + CO2 + 7,8-Diaminononanoate → ADP + Dethiobiotin + 3 H+ + phosphate in the cytoplasm. dethiobiotin synthase (EC 6.3.3.3), encoded by 992120.3.227.peg.
- S-Adenosyl-L-methionine + Dethiobiotin + Sulfur → Biotin + 5-Deoxyadenosine + H+ + L-methionine in the cytoplasm. Biotin synthase (EC 2.8.1.6), encoded by 992120.3.1671.peg.
- d-biotin d-sulfoxide + H+ + NADH → Biotin + H2O + NAD+ in the cytoplasm. Biotin sulfoxide reductase (EC 1.-.-.-), encoded by DV52_RS04630 or WP_000028338.1.
- d-biotin d-sulfoxide + H+ + NADPH → Biotin + H2O + NADP+ in the cytoplasm. Biotin sulfoxide reductase (EC 1.-.-.-), encoded by DV52_RS04630 or WP_000028338.1.
- Holocarboxylase (biotin covalent bound to Lys residue of apoC) + ATP + Bicarbonate → ADP + Carboxybiotin-carboxyl-carrier protein + H+ + phosphate in the cytoplasm. biotin-carboxyl-carrier-protein:carbon-dioxide ligase (ADP-forming), encoded by unknown gene and DV52_RS04450 and DV52_RS04445 and unknown gene.
- S-Adenosyl-L-methionine + Malonyl-CoA → S-Adenosyl-L-homocysteine + Malonyl-CoA methyl ester in the cytoplasm. Malonyl-CoA methyltransferase BioC (EC 2.1.1.197), encoded by 992120.3.1517_2.peg.

Genes: 992120.3.1264.peg, DV52_RS04630, WP_000028338.1, DV52_RS04450, DV52_RS04445, 992120.3.1671.peg, 992120.3.227.peg, 992120.3.1517_2.peg